One subsystem of Leaf41 (apachecolab/GEM-Generation-Pipeline), a genome-scale metabolic model of an organism or community that the file does not name: 20 reactions and 14 genes.

1. Cytosine deaminase, EC 3.5.4.1
   Cytosine + H_2O + H+ -> Ammonium + Uracil  (cytosol)
   Genes: WP_056848136.1

2. Dihydrouracil dehydrogenase (NADP), EC 1.3.1.2
   5,6-dihydrouracil + NADP+ <-> H+ + NADPH + Uracil  (cytosol)

3. Pyrimidine-nucleoside phosphorylase (uracil), EC 2.4.2.2, 2.4.2.3
   Phosphate + Uridine <-> Alpha-D-Ribose 1-phosphate + Uracil  (cytosol)
   Genes: WP_056848985.1

4. DCMP deaminase, EC 3.5.4.12
   DCMP + H_2O + H+ -> DUMP + Ammonium  (cytosol)
   Genes: WP_056849397.1

5. 5'-nucleotidase (dUMP), EC 3.1.3.5, 3.1.3.89
   DUMP + H_2O -> Deoxyuridine + Phosphate  (cytosol)
   Genes: WP_056848607.1 or WP_056850906.1 or WP_235527371.1

6. Dihydropyrimidinase, EC 3.5.2.2
   5,6-dihydrouracil + H_2O -> N-Carbamoyl-beta-alanine + H+  (cytosol)
   Genes: WP_056851104.1

7. Beta-ureidopropionase, EC 3.5.1.6
   N-Carbamoyl-beta-alanine + H_2O + 2 H+ -> Beta-Alanine + CO_2 + Ammonium  (cytosol)
   Genes: WP_056848827.1

8. DUTP diphosphatase, EC 3.6.1.-, 3.6.1.23, 3.6.1.9
   DUTP + H_2O -> DUMP + H+ + Diphosphate  (cytosol)
   Genes: WP_056848165.1 or WP_056849521.1

9. 5-Methylcytosine aminohydrolase, EC 3.5.4.1
   5-Methylcytosine + H_2O + H+ -> Ammonium + Thymine  (cytosol)
   Genes: WP_056848136.1

10. 5'-nucleotidase (dCMP), EC 3.1.3.5, 3.1.3.89
   DCMP + H_2O -> Deoxycytidine + Phosphate  (cytosol)
   Genes: WP_056848607.1

11. Deoxycytidine deaminase, EC 3.5.4.5
   Deoxycytidine + H_2O + H+ -> Deoxyuridine + Ammonium  (cytosol)
   Genes: WP_056849397.1 or WP_056851553.1

12. 5'-nucleotidase (CMP), EC 3.1.3.5, 3.1.3.91
   CMP + H_2O -> Cytidine + Phosphate  (cytosol)
   Genes: WP_056848607.1

13. Cytidine deaminase, EC 3.5.4.5
   Cytidine + H_2O + H+ -> Ammonium + Uridine  (cytosol)
   Genes: WP_056851553.1

14. 5'-nucleotidase (dTMP), EC 3.1.3.35, 3.1.3.5, 3.1.3.89
   DTMP + H_2O -> Phosphate + Thymidine  (cytosol)
   Genes: WP_056848607.1 or WP_056850906.1 or WP_235527371.1

15. Nucleoside-triphosphatase (CTP), EC 3.6.1.15, 3.6.1.5
   CTP + H_2O -> CDP + H+ + Phosphate  (cytosol)
   Genes: WP_056851023.1

16. Nucleoside triphosphate pyrophosphorylase (dgtp), EC 3.6.1.-, 3.6.1.19, 3.6.1.9
   DGTP + H_2O -> DGMP + H+ + Diphosphate  (cytosol)
   Genes: WP_056849521.1

17. Nucleoside triphosphate pyrophosphorylase (dgtp)
   DGTP + H_2O -> DGMP + H+ + Diphosphate  (cytosol)
   Genes: WP_056848487.1

18. Nucleoside triphosphate pyrophosphorylase (utp), EC 3.6.1.8, 3.6.1.9
   H_2O + UTP -> H+ + Diphosphate + UMP  (cytosol)
   Genes: WP_056849521.1 or WP_056851326.1

19. 5'-nucleotidase (UMP), EC 3.1.3.5
   H_2O + UMP -> Phosphate + Uridine  (cytosol)
   Genes: WP_056848607.1 or WP_056850906.1

20. Nucleoside triphosphate pyrophosphorylase (utp)
   H_2O + UTP -> H+ + Diphosphate + UMP  (cytosol)
   Genes: WP_056848487.1

Subsystem: Pyrimidine catabolism